One subsystem of 1759399.3 (emmamglass/Bacterial_Pathogens_GENRE_Database), a genome-scale metabolic model of Streptococcus sp. A12: 7 reactions and 7 genes.
The model file names no subsystems; reactions are grouped by the subsystem or pathway that their identifiers have in BiGG, VMH, KEGG or MetaCyc, so a group may be only a fragment of its pathway.
The model names genes by KEGG entries, such as lagg:B0E33_10030. These are probably homologs, not this organism's own genes.

1. Indole Acetamide Hydrolase, EC 3.5.1.4
   Indole-3-acetamide + H2O → Indoleacetate + NH3  (cytosol)
   Genes: lagg:B0E33_10030 or vei:Veis_0353

2. Arylformamidase, EC 3.5.1.9
   N-Formylkynurenine + H2O ⇌ L-Kynurenine + Formate + H+  (cytosol)
   Genes: smu:SMU_1172c

3. Aryl-formylamine amidohydrolase, EC 3.5.1.9
   5-Hydroxy-N-formylkynurenine + H2O ⇌ 5-Hydroxykynurenine + Formate + H+  (cytosol)
   Genes: smu:SMU_1172c

4. N-Formylanthranilate amidohydrolase, EC 3.5.1.9
   Formylanthranilate + H2O ⇌ Formate + H+ + Anthranilate  (cytosol)
   Genes: smu:SMU_1172c

5. Acetyl-CoA:aralkylamine N-acetyltransferase, EC 2.3.1.87
   Serotonin + Acetyl-CoA → N-Acetylserotonin + CoA + H+  (cytosol)
   Genes: pcm:AY601_2531 or bgj:AWC36_13950

6. 2-Aminomuconate Aminohydrolase, EC 3.5.99.5
   o-Aminomuconate + H2O → 4-Oxalocrotonate + NH3  (cytosol)
   Genes: mmai:sS8_3505

7. Hydorogen-peroxide:hydrogen-peroxide oxidoreductase, EC 1.11.1.21, 1.11.1.6
   2 3-Hydroxyanthranilate + 4 O2 → 2 O2- + Cinnavalininate + 2 H2O2 + 2 H+  (cytosol)
   Genes: rsa:RSal33209_0845

Subsystem: Tryptophan metabolism